The Consensus Genome-Scale Metabolic Model of Yeast (hongzhonglu/digital_cell_course): Lysine metabolism
Organism: Saccharomyces cerevisiae S288C
7 reactions and 10 genes.

1. 2-aminoadipate transaminase, EC 2.6.1.39, 2.6.1.57, 2.6.1.7
   2-oxoadipic acid + L-glutamate ⇌ 2-oxoglutarate + L-2-aminoadipate  (cytoplasm)
   Genes: YER152C or ARO8 or BNA3
   Evidence: PMID 10714900, 19342587

2. L-aminoadipate-semialdehyde dehydrogenase (NADPH), EC 1.2.1.31, 1.2.1.95, 2.7.8.7
   ATP + H+ + L-2-aminoadipate + NADPH → AMP + diphosphate + L-allysine + NADP(+)  (cytoplasm)
   Genes: LYS2 and LYS5
   Evidence: PMID 3928261

3. saccharopine dehydrogenase (NADP, L-glutamate forming), EC 1.5.1.10
   H+ + L-allysine + L-glutamate + NADPH → H2O + L-saccharopine + NADP(+)  (cytoplasm)
   Genes: LYS9
   Evidence: PMID 3123231

4. saccharopine dehydrogenase (NAD, L-lysine forming), EC 1.5.1.7
   H2O + L-saccharopine + NAD → 2-oxoglutarate + H+ + L-lysine + NADH  (cytoplasm)
   Genes: LYS1
   Evidence: PMID 3928261

5. 2-methylcitrate dehydratase, EC 4.2.1.36
   homocitrate ⇌ but-1-ene-1,2,4-tricarboxylic acid + H2O  (mitochondrion)
   Genes: LYS4
   Evidence: PMID 5908136
   Note: MetaNetX ID curated (PR #220)

6. homoacontinate hydratase, EC 4.2.1.36
   but-1-ene-1,2,4-tricarboxylic acid + H2O ⇌ homoisocitrate  (mitochondrion)
   Genes: ACO2 or LYS4
   Evidence: PMID 2507177

7. homoisocitrate dehydrogenase, EC 1.1.1.87
   homoisocitrate + NAD → 2-oxoadipic acid + CO2 + NADH  (mitochondrion)
   Genes: LYS12
   Evidence: PMID 10714900
   Note: model.S(606,430) curated (PR #222)

Genes: YER152C, ARO8, BNA3, LYS4, ACO2, LYS12, LYS2, LYS5, LYS1, LYS9